One subsystem of Gut microbiome atlas model msp_0196, a genome-scale metabolic model of Alistipes shahii (metagenomic species pangenome msp_0196): 11 reactions.
The model file names no subsystems; reactions are grouped by the subsystem or pathway that their identifiers have in BiGG, VMH, KEGG or MetaCyc, so a group may be only a fragment of its pathway.

1. Glycerol:NAD+ oxidoreductase, EC 1.1.1.6
   NADH + H+ + Glycerone => NAD + Glycerol  (cytosol)

2. ATP:glycerol 3-phosphotransferase, EC 2.7.1.30
   ATP + Glycerol => ADP + Glycerol-3-phosphate  (cytosol)

3. acyl-CoA:sn-glycerol-3-phosphate 1-O-acyltransferase, EC 2.3.1.15
   Glycerol-3-phosphate + Acyl-CoA => CoA + 1-Acyl-sn-glycerol 3-phosphate  (cytosol)

4. 1-acylglycerol-3-phosphate O-acyltransferase, EC 2.3.1.51
   1-Acyl-sn-glycerol 3-phosphate + Acyl-CoA => CoA + 1,2-diacyl-sn-glycerol 3-phosphate  (cytosol)

5. Glycerol:NAD+ oxidoreductase, EC 1.1.1.1, 1.1.1.2, 1.1.1.21, 1.1.1.72
   NADH + H+ + D-Glyceraldehyde => NAD + Glycerol  (cytosol)

6. Glycerol:NADP+ oxidoreductase, EC 1.1.1.1, 1.1.1.2, 1.1.1.21, 1.1.1.72
   NADPH + H+ + D-Glyceraldehyde => NADP + Glycerol  (cytosol)

7. D-Glyceraldehyde:NAD+ oxidoreductase, EC 1.2.1.3
   H2O + NAD + D-Glyceraldehyde => NADH + 2 H+ + Glycerate  (cytosol)

8. Phosphatidylglycerol:membrane-derived-oligosaccharide-D-glucose, EC 2.7.8.20
   Phosphatidylglycerol + Diglucosyl-diacylglycerol <=> 1,2-Diacyl-sn-glycerol + Glycerophosphoglycoglycerolipid  (cytosol)

9. ATP:1,2-diacylglycerol 3-phosphotransferase, EC 2.7.1.107
   ATP + 1,2-Diacyl-sn-glycerol => ADP + 1,2-diacyl-sn-glycerol 3-phosphate  (cytosol)

10. UDP-sulfoquinovose:diacylglycerol alpha-D-sulfoquinovosyltransferase, EC 2.4.1.-
   UDP-6-sulfoquinovose + 1,2-Diacyl-sn-glycerol <=> UDP + SQDG  (cytosol)

11. Digalactosyl-diacylglycerol galactohydrolase, EC 3.2.1.22
   H2O + DGDG => Galactose + MGDG  (cytosol)

Subsystem: Glycerolipid metabolism